Cardiolipin Biosynthesis CL(13:0/17:0/18:2(9Z,11Z)/21:0) (SMP0269662)

Organism: Mus musculus
Category: Metabolite Pathway / Metabolic

Summary:
Cardiolipin (CL) is an important component of the inner mitochondrial membrane where it constitutes about 20% of the total lipid composition. It is essential for the optimal function of numerous enzymes that are involved in mitochondrial energy metabolism (Wikipedia). Cardiolipin biosynthesis occurs mainly in the mitochondria, but there also exists an alternative synthesis route for CDP-diacylglycerol that takes place in the endoplasmic reticulum. This second route may supplement this pathway. All membrane-localized enzymes are coloured dark green in the image. First, dihydroxyacetone phosphate (or glycerone phosphate) from glycolysis is used by the cytosolic enzyme glycerol-3-phosphate dehydrogenase [NAD(+)] to synthesize sn-glycerol 3-phosphate. Second, the mitochondrial outer membrane enzyme glycerol-3-phosphate acyltransferase esterifies an acyl-group to the sn-1 position of sn-glycerol 3-phosphate to form 1-acyl-sn-glycerol 3-phosphate (lysophosphatidic acid or LPA). Third, the enzyme 1-acyl-sn-glycerol-3-phosphate acyltransferase converts LPA into phosphatidic acid (PA or 1,2-diacyl-sn-glycerol 3-phosphate) by esterifying an acyl-group to the sn-2 position of the glycerol backbone. PA is then transferred to the inner mitochondrial membrane to continue cardiolipin synthesis. Fourth, magnesium-dependent phosphatidate cytidylyltransferase catalyzes the conversion of PA into CDP-diacylglycerol. Fifth, CDP-diacylglycerol--glycerol-3-phosphate 3-phosphatidyltransferase synthesizes phosphatidylglycerophosphate (PGP). Sixth, phosphatidylglycerophosphatase and protein-tyrosine phosphatase dephosphorylates PGP to form phosphatidylglycerol (PG). Last, cardiolipin synthase catalyzes the synthesis of cardiolipin by transferring a phosphatidyl group from a second CDP-diacylglycerol to PG. It requires a divalent metal cation cofactor.

References:
PMID 3027100, PMID 3755721, PMID 3015943, PMID 1721057, PMID 16682971, PMID 16141072